MGYG000313469.gff (ParkinsonLab/ChickenGIT_modeling): L-threonine degradation I
Organism: an organism or community that the file does not name
3 reactions and 2 genes.

1. L-serine ammonia-lyase, EC 4.3.1.17, 4.2.1.13
   L-Serine => NH3 + Pyruvate  (cytosol)

2. propanoyl-CoA:phosphate propanoyltransferase, EC 2.3.1.222
   Phosphate + Propionyl-CoA <=> CoA + Propionyl phosphate  (cytosol)
   Genes: MGYG000313469_91_5424_4438

3. ATP:branched-chain-fatty-acid 1-phosphotransferase, EC 2.7.2.7, 2.7.2.1, 2.7.2.15, 2.7.2.14
   ATP + H+ + Isobutyrate <=> ADP + 2-Methylpropionyl phosphate  (cytosol)
   Genes: MGYG000313469_91_4422_3229